Pathway: Biosynthesis of nucleotide sugars - Helicobacter pylori oki112
KEGG pathway hpyc01250
Organism: Helicobacter pylori oki112 (Prokaryotes > Bacteria > Campylobacterota > Helicobacter)
Projected from a reference pathway through KEGG orthologs, so not all of it need apply to this organism.
Class: Pathway map

UDP-MurNAc biosynthesis, Fru-6P => UDP-MurNAc (module M00995, complete in this genome)
(1) D-Fructose 6-phosphate => D-Glucosamine 6-phosphate. L-Glutamine + D-Fructose 6-phosphate <=> L-Glutamate + D-Glucosamine 6-phosphate (R00768, EC 2.6.1.16). Catalysed by glutamine---fructose-6-phosphate transaminase (isomerizing): HPOKI112_07775.
(2) D-Glucosamine 6-phosphate => alpha-D-Glucosamine 1-phosphate. alpha-D-Glucosamine 1-phosphate <=> D-Glucosamine 6-phosphate (R02060, EC 5.4.2.10). Catalysed by phosphoglucosamine mutase: HPOKI112_00640.
(3) alpha-D-Glucosamine 1-phosphate => N-Acetyl-alpha-D-glucosamine 1-phosphate. Acetyl-CoA + alpha-D-Glucosamine 1-phosphate <=> CoA + N-Acetyl-alpha-D-glucosamine 1-phosphate (R05332, EC 2.3.1.157). Catalysed by bifunctional UDP-N-acetylglucosamine pyrophosphorylase / glucosamine-1-phosphate N-acetyltransferase: glmU (HPOKI112_03630).
(4) N-Acetyl-alpha-D-glucosamine 1-phosphate => UDP-N-acetyl-alpha-D-glucosamine. UTP + N-Acetyl-alpha-D-glucosamine 1-phosphate <=> Diphosphate + UDP-N-acetyl-alpha-D-glucosamine (R00416, EC 2.7.7.23). Catalysed by bifunctional UDP-N-acetylglucosamine pyrophosphorylase / glucosamine-1-phosphate N-acetyltransferase: glmU.
(5) UDP-N-acetyl-alpha-D-glucosamine => UDP-N-acetyl-3-(1-carboxyvinyl)-D-glucosamine. Phosphoenolpyruvate + UDP-N-acetyl-alpha-D-glucosamine <=> UDP-N-acetyl-3-(1-carboxyvinyl)-D-glucosamine + Orthophosphate (R00660, EC 2.5.1.7). Catalysed by UDP-N-acetylglucosamine 1-carboxyvinyltransferase: HPOKI112_03800.
(6) UDP-N-acetyl-3-(1-carboxyvinyl)-D-glucosamine => UDP-N-acetylmuramate. UDP-N-acetylmuramate + NAD+ <=> UDP-N-acetyl-3-(1-carboxyvinyl)-D-glucosamine + NADH + H+ (R03191, EC 1.3.1.98). Catalysed by UDP-N-acetylmuramate dehydrogenase: murB (HPOKI112_07160). Alternatively: UDP-N-acetylmuramate + NADP+ <=> UDP-N-acetyl-3-(1-carboxyvinyl)-D-glucosamine + NADPH + H+ (R03192, EC 1.3.1.98). Catalysed by UDP-N-acetylmuramate dehydrogenase: murB.

CMP-Pse5Ac7Ac biosynthesis, UDP-GlcNAc => CMP-Pse5Ac7Ac (module M01007, complete in this genome)
(1) UDP-N-acetyl-alpha-D-glucosamine => UDP-2-acetamido-2,6-dideoxy-beta-L-arabino-hexos-4-ulose. UDP-N-acetyl-alpha-D-glucosamine <=> UDP-2-acetamido-2,6-dideoxy-beta-L-arabino-hexos-4-ulose + H2O (R09697, EC 4.2.1.115). Catalysed by UDP-N-acetylglucosamine 4,6-dehydratase: HPOKI112_02815.
(2) UDP-2-acetamido-2,6-dideoxy-beta-L-arabino-hexos-4-ulose => UDP-4-amino-4,6-dideoxy-N-acetyl-beta-L-altrosamine. UDP-4-amino-4,6-dideoxy-N-acetyl-beta-L-altrosamine + 2-Oxoglutarate <=> UDP-2-acetamido-2,6-dideoxy-beta-L-arabino-hexos-4-ulose + L-Glutamate (R09825, EC 2.6.1.92). Catalysed by UDP-4-amino-4,6-dideoxy-L-N-acetyl-beta-L-altrosamine transaminase: HPOKI112_05740.
(3) UDP-4-amino-4,6-dideoxy-N-acetyl-beta-L-altrosamine => UDP-2,4-bis(acetamido)-2,4,6-trideoxy-beta-L-altropyranose. UDP-4-amino-4,6-dideoxy-N-acetyl-beta-L-altrosamine + Acetyl-CoA <=> UDP-2,4-bis(acetamido)-2,4,6-trideoxy-beta-L-altropyranose + CoA (R09842, EC 2.3.1.202). Catalysed by UDP-4-amino-4,6-dideoxy-N-acetyl-beta-L-altrosamine N-acetyltransferase: HPOKI112_01935.
(4) UDP-2,4-bis(acetamido)-2,4,6-trideoxy-beta-L-altropyranose => 2,4-Bis(acetamido)-2,4,6-trideoxy-beta-L-altropyranose. UDP-2,4-bis(acetamido)-2,4,6-trideoxy-beta-L-altropyranose + H2O <=> 2,4-Bis(acetamido)-2,4,6-trideoxy-beta-L-altropyranose + UDP (R09834, EC 3.6.1.57). Catalysed by UDP-2,4-diacetamido-2,4,6-trideoxy-beta-L-altropyranose hydrolase: HPOKI112_01930.
(5) 2,4-Bis(acetamido)-2,4,6-trideoxy-beta-L-altropyranose => Pseudaminic acid. 2,4-Bis(acetamido)-2,4,6-trideoxy-beta-L-altropyranose + Phosphoenolpyruvate + H2O <=> Pseudaminic acid + Orthophosphate (R09841, EC 2.5.1.97). Catalysed by pseudaminic acid synthase: HPOKI112_01195.
(6) Pseudaminic acid => CMP-pseudaminic acid. Pseudaminic acid + CTP <=> CMP-pseudaminic acid + Diphosphate (R09843, EC 2.7.7.81). Catalysed by pseudaminic acid cytidylyltransferase: HPOKI112_01925.

ADP-LDmanHep biosynthesis, sedoheptulose-7P => ADP-LDmanHep (module M00064, complete in this genome)
(1) Sedoheptulose 7-phosphate <=> D-glycero-beta-D-manno-Heptose 7-phosphate (R05645, EC 5.3.1.28). Catalysed by D-sedoheptulose 7-phosphate isomerase: HPOKI112_02745.
(2) D-glycero-beta-D-manno-Heptose 7-phosphate => D-glycero-beta-D-manno-Heptose 1,7-bisphosphate. ATP + D-glycero-beta-D-manno-Heptose 7-phosphate <=> ADP + D-glycero-beta-D-manno-Heptose 1,7-bisphosphate (R05646, EC 2.7.1.167). Catalysed by D-beta-D-heptose 7-phosphate kinase / D-beta-D-heptose 1-phosphate adenosyltransferase: HPOKI112_02740.
(3) D-glycero-beta-D-manno-Heptose 1,7-bisphosphate => D-glycero-beta-D-manno-Heptose 1-phosphate. D-glycero-beta-D-manno-Heptose 1,7-bisphosphate + H2O <=> D-glycero-beta-D-manno-Heptose 1-phosphate + Orthophosphate (R05647, EC 3.1.3.82). Catalysed by D-glycero-D-manno-heptose 1,7-bisphosphate phosphatase: HPOKI112_02730.
(4) D-glycero-beta-D-manno-Heptose 1-phosphate => ADP-D-glycero-beta-D-manno-heptose. ATP + D-glycero-beta-D-manno-Heptose 1-phosphate <=> Diphosphate + ADP-D-glycero-beta-D-manno-heptose (R05644, EC 2.7.7.70). Catalysed by D-beta-D-heptose 7-phosphate kinase / D-beta-D-heptose 1-phosphate adenosyltransferase: HPOKI112_02740.
(5) ADP-D-glycero-beta-D-manno-heptose <=> ADP-L-glycero-beta-D-manno-heptose (R05176, EC 5.1.3.20). Catalysed by ADP-L-glycero-D-manno-heptose 6-epimerase: HPOKI112_02735.

CMP-KDO biosynthesis, ribulose-5P => CMP-KDO (module M00063, complete in this genome)
(1) D-Ribulose 5-phosphate => D-Arabinose 5-phosphate. D-Arabinose 5-phosphate <=> D-Ribulose 5-phosphate (R01530, EC 5.3.1.13). Catalysed by arabinose-5-phosphate isomerase: HPOKI112_07210.
(2) D-Arabinose 5-phosphate => 3-Deoxy-D-manno-octulosonate 8-phosphate. 3-Deoxy-D-manno-octulosonate 8-phosphate + Orthophosphate <=> Phosphoenolpyruvate + D-Arabinose 5-phosphate + H2O (R03254, EC 2.5.1.55). Catalysed by 2-dehydro-3-deoxyphosphooctonate aldolase (KDO 8-P synthase): HPOKI112_00015.
(3) 3-Deoxy-D-manno-octulosonate 8-phosphate => 3-Deoxy-D-manno-octulosonate. 3-Deoxy-D-manno-octulosonate 8-phosphate + H2O <=> 3-Deoxy-D-manno-octulosonate + Orthophosphate (R03350, EC 3.1.3.45). Catalysed by 3-deoxy-D-manno-octulosonate 8-phosphate phosphatase (KDO 8-P phosphatase): HPOKI112_08085.
(4) 3-Deoxy-D-manno-octulosonate => CMP-3-deoxy-D-manno-octulosonate. CTP + 3-Deoxy-D-manno-octulosonate <=> Diphosphate + CMP-3-deoxy-D-manno-octulosonate (R03351, EC 2.7.7.38). Catalysed by 3-deoxy-manno-octulosonate cytidylyltransferase (CMP-KDO synthetase): HPOKI112_01450.

UDP-Glc biosynthesis, Glc => UDP-Glc (module M00549, complete in this genome)
(1) alpha-D-Glucose => alpha-D-Glucose 6-phosphate. ATP + alpha-D-Glucose <=> ADP + alpha-D-Glucose 6-phosphate (R01786, EC 2.7.1.2). Catalysed by glucokinase: HPOKI112_05825.
(2) alpha-D-Glucose 6-phosphate => D-Glucose 1-phosphate. D-Glucose 1-phosphate <=> alpha-D-Glucose 6-phosphate (R00959, EC 5.4.2.2). Catalysed by phosphomannomutase / phosphoglucomutase: HPOKI112_06775.
(3) D-Glucose 1-phosphate => UDP-glucose. UTP + D-Glucose 1-phosphate <=> Diphosphate + UDP-glucose (R00289, EC 2.7.7.9). Catalysed by UTP--glucose-1-phosphate uridylyltransferase: HPOKI112_03810.

GDP-L-Fuc biosynthesis, GDP-Man => GDP-L-Fuc (module M01016, complete in this genome)
(1) GDP-mannose => GDP-4-dehydro-6-deoxy-D-mannose. GDP-mannose <=> GDP-4-dehydro-6-deoxy-D-mannose + H2O (R00888, EC 4.2.1.47). Catalysed by GDPmannose 4,6-dehydratase: HPOKI112_00245.
(2) GDP-4-dehydro-6-deoxy-D-mannose => GDP-L-fucose. GDP-L-fucose + NADP+ <=> GDP-4-dehydro-6-deoxy-D-mannose + NADPH + H+ (R05692, EC 1.1.1.271). Catalysed by GDP-L-fucose synthase: HPOKI112_00250.

GDP-D-Rha4N biosynthesis, Fru-6P => GDP-D-Rha4N (module M01006, partly present)
(1) D-Fructose 6-phosphate <=> D-Mannose 6-phosphate. Reaction R00772. No gene is listed for this step.
(2) D-Mannose 6-phosphate <=> D-Mannose 1-phosphate (R01818, EC 5.4.2.8). Catalysed by phosphomannomutase / phosphoglucomutase: HPOKI112_06775.
(3) D-Mannose 1-phosphate => GDP-mannose. GTP + D-Mannose 1-phosphate <=> Diphosphate + GDP-mannose (R00885, EC 2.7.7.13). Catalysed by mannose-1-phosphate guanylyltransferase: HPOKI112_00240.
(4) GDP-mannose => GDP-4-dehydro-6-deoxy-D-mannose. Reaction R00888 (HPOKI112_00245), as in step 1 of module M01016.
(5) GDP-4-dehydro-6-deoxy-D-mannose => GDP-4-amino-4,6-dideoxy-alpha-D-mannose. Reaction R10460. No gene is listed for this step.

GDP-DDmanHep biosynthesis, sedoheptulose-7P => GDP-DDmanHep (module M01028, partly present)
(1) Sedoheptulose 7-phosphate <=> D-glycero-alpha-D-manno-Heptose 7-phosphate (R09769, EC 5.3.1.28). Catalysed by D-sedoheptulose 7-phosphate isomerase: HPOKI112_02745.
(2) D-glycero-alpha-D-manno-Heptose 7-phosphate => D-glycero-alpha-D-manno-Heptose 1,7-bisphosphate. Reaction R09770. No gene is listed for this step.
(3) D-glycero-alpha-D-manno-Heptose 1,7-bisphosphate => D-glycero-alpha-D-manno-Heptose 1-phosphate. D-glycero-alpha-D-manno-Heptose 1,7-bisphosphate + H2O <=> D-glycero-alpha-D-manno-Heptose 1-phosphate + Orthophosphate (R09771, EC 3.1.3.83). Catalysed by D-glycero-D-manno-heptose 1,7-bisphosphate phosphatase: HPOKI112_02730.
(4) D-glycero-alpha-D-manno-Heptose 1-phosphate => GDP-D-glycero-alpha-D-manno-heptose. Reaction R09772. No gene is listed for this step.

Further reactions
* UDP-N-acetyl-2-amino-2-deoxy-D-glucuronate => UDP-2-acetamido-2-deoxy-alpha-D-ribo-hex-3-uluronate. UDP-N-acetyl-2-amino-2-deoxy-D-glucuronate + NAD+ <=> UDP-2-acetamido-2-deoxy-alpha-D-ribo-hex-3-uluronate + NADH + H+ (R10140, EC 1.1.1.335). Catalysed by UDP-N-acetyl-2-amino-2-deoxyglucuronate dehydrogenase: HPOKI112_03660.
* UDP-glucose <=> UDP-alpha-D-galactose (R00291, EC 5.1.3.2). Catalysed by UDP-glucose 4-epimerase: HPOKI112_05770.
* alpha-D-Glucose 6-phosphate <=> D-Fructose 6-phosphate (R13199, EC 5.3.1.9). Catalysed by glucose-6-phosphate isomerase: HPOKI112_06170.

Modules complete in this genome
* CMP-KDO biosynthesis, ribulose-5P => CMP-KDO (M00063)
* ADP-LDmanHep biosynthesis, sedoheptulose-7P => ADP-LDmanHep (M00064)
* UDP-Glc biosynthesis, Glc => UDP-Glc (M00549)
* UDP-GlcNAc biosynthesis, prokaryotes, Fru-6P => UDP-GlcNAc (M00909)
* UDP-MurNAc biosynthesis, Fru-6P => UDP-MurNAc (M00995)
* GDP-L-Fuc biosynthesis, GDP-Man => GDP-L-Fuc (M01016)
* CMP-Pse5Ac7Ac biosynthesis, UDP-GlcNAc => CMP-Pse5Ac7Ac (M01007)
